Inositol phosphate metabolism in Hallella bergensis DSM 17361
Subsystem of 585502.3 (emmamglass/ProbioticsAndWomensHealth), a genome-scale metabolic model of Hallella bergensis DSM 17361. It holds 3 reactions and 4 genes.
The model file names no subsystems; reactions are grouped by the subsystem or pathway that their identifiers have in BiGG, VMH, KEGG or MetaCyc, so a group may be only a fragment of its pathway.
The model names genes by KEGG entries, such as fln:FLA_2532. These are probably homologs, not this organism's own genes.

1. Inositol-1,3,4,5-Tetrakisphosphate 3-Phosphatase (rxn17854_c), EC 3.1.3.62
   Inositol 1,3,4,5-tetrakisphosphate + H2O ⇌ Ins(1,4,5)P3 + Phosphate  (cytosol)
   Genes: fln:FLA_2532 or fpp:FPB0191_00112

2. Scyllo-Inositol:Nad+ Oxidoreductase (rxn16800_c), EC 1.1.1.-, 1.1.1.370
   scyllo-Inositol + NAD ⇌ 2-Inosose + NADH + H+  (cytosol)
   Genes: psac:PSM36_1243

3. scyllo-inositol:NADP+ oxidoreductase (rxn16801_c), EC 1.1.1.-, 1.1.1.371
   NADP + scyllo-Inositol ⇌ NADPH + H+ + 2-Inosose  (cytosol)
   Genes: rud:TH61_03030